One subsystem of EMBL GEMs Corynebacterium jeikeium FDAARGOS 328, a genome-scale metabolic model of Corynebacterium jeikeium FDAARGOS 328: 60 reactions and 45 genes.
The model file names no subsystems; reactions are grouped by the subsystem or pathway that their identifiers have in BiGG, VMH, KEGG or MetaCyc, so a group may be only a fragment of its pathway.

1. 2 Phosphoglycolate transport inout via proton symport
   H+ [extracellular space] + 2-Phosphoglycolate [extracellular space] <=> 2-Phosphoglycolate [cytosol] + H+ [cytosol]

2. ACYSBMNt
   Acetyl-cystine-bimane [cytosol] <=> Acetyl-cystine-bimane [extracellular space]

3. Beta Alanine transport in via proton symport
   Beta-Alanine [extracellular space] + H+ [extracellular space] => Beta-Alanine [cytosol] + H+ [cytosol]
   Genes: WP_016422396.1

4. BMNt
   Bimane [cytosol] <=> Bimane [extracellular space]

5. Cadmium transport out via ABC system, EC 3.6.3.46
   ATP [cytosol] + Cadmium [cytosol] + H2O [cytosol] => ADP [cytosol] + H+ [cytosol] + Phosphate [cytosol] + Cadmium [extracellular space]
   Genes: WP_048733751.1

6. Cadminum transport out via antiport
   Cadmium [cytosol] + H+ [extracellular space] + Potassium [extracellular space] => H+ [cytosol] + Potassium [cytosol] + Cadmium [extracellular space]
   Genes: WP_016423250.1

7. Cobalt (Co+2) transport via diffusion (extracellular to cytoplasm)
   Co2+ [cytosol] <=> Co2+ [extracellular space]
   Genes: WP_088611464.1

8. Cys Gly transport in via symport
   Cys-Gly [extracellular space] + H+ [extracellular space] => Cys-Gly [cytosol] + H+ [cytosol]

9. Cytidine transport in via proton symport
   Cytidine [extracellular space] + H+ [extracellular space] => Cytidine [cytosol] + H+ [cytosol]
   Genes: WP_048732023.1

10. Diacetyl transport out via proton antiport
   H+ [extracellular space] + Diacetyl [cytosol] => H+ [cytosol] + Diacetyl [extracellular space]

11. D-alanine transport via proton symport
   D-Alanine [extracellular space] + H+ [extracellular space] <=> D-Alanine [cytosol] + H+ [cytosol]
   Genes: WP_088611959.1 or WP_088611969.1

12. Dihydroxyacetone transport via facilitated diffusion
   Dihydroxyacetone [extracellular space] <=> Dihydroxyacetone [cytosol]

13. D-serine transport via proton symport
   H+ [extracellular space] + D-Serine [extracellular space] <=> H+ [cytosol] + D-Serine [cytosol]
   Genes: WP_088611959.1

14. Iron (II) transport via ABC system
   ATP [cytosol] + H2O [cytosol] + Fe2+ [extracellular space] => ADP [cytosol] + Fe2+ [cytosol] + H+ [cytosol] + Phosphate [cytosol]
   Genes: WP_069358734.1 or WP_088611433.1 or (WP_049172232.1 and WP_070546327.1)

15. Iron (III) transport via ABC system, EC 3.6.3.30
   ATP [cytosol] + H2O [cytosol] + Fe3+ [extracellular space] => ADP [cytosol] + Fe3+ [cytosol] + H+ [cytosol] + Phosphate [cytosol]
   Genes: WP_049172232.1 and WP_070546327.1

16. Folate transport via proton simport
   H+ [extracellular space] + Folate [extracellular space] <=> H+ [cytosol] + Folate [cytosol]

17. Formate transport in via proton symport
   Formate [extracellular space] + H+ [extracellular space] => Formate [cytosol] + H+ [cytosol]
   Genes: WP_088611920.1

18. D-fructose transport via PEP:Pyr PTS
   Phosphoenolpyruvate [cytosol] + D-Fructose [extracellular space] => D-Fructose 1-phosphate [cytosol] + Pyruvate [cytosol]
   Genes: (WP_016422626.1 and WP_070862918.1) or (WP_016422626.1 and WP_070862918.1 and WP_088611602.1)

19. D galactose transport in via proton symport
   D-Galactose [extracellular space] + H+ [extracellular space] => D-Galactose [cytosol] + H+ [cytosol]

20. D-glucuronate transport via proton symport, reversible
   D-Glucuronate [extracellular space] + H+ [extracellular space] <=> D-Glucuronate [cytosol] + H+ [cytosol]

21. L-glutamate transport via ABC system, EC 3.6.3.21
   ATP [cytosol] + H2O [cytosol] + L-Glutamate [extracellular space] => ADP [cytosol] + L-Glutamate [cytosol] + H+ [cytosol] + Phosphate [cytosol]
   Genes: WP_016422932.1 and WP_049190017.1

22. L glutamate transport via proton symport  reversible
   L-Glutamate [extracellular space] + H+ [extracellular space] <=> L-Glutamate [cytosol] + H+ [cytosol]
   Genes: WP_048732641.1

23. Na+/glutamate symport
   L-Glutamate [extracellular space] + Sodium [extracellular space] => L-Glutamate [cytosol] + Sodium [cytosol]
   Genes: WP_048732641.1

24. Glycerol 3 phosphate transport in via proton symport
   Glycerol 3-phosphate [extracellular space] + H+ [extracellular space] => Glycerol 3-phosphate [cytosol] + H+ [cytosol]
   Genes: WP_049172657.1

25. Glycine betaine transport via proton symport, reversible
   Glycine betaine [extracellular space] + H+ [extracellular space] <=> Glycine betaine [cytosol] + H+ [cytosol]
   Genes: WP_049189683.1 or WP_088611634.1

26. Glycerol-3-phosphate : phosphate antiporter
   Phosphate [cytosol] + Glycerol 3-phosphate [extracellular space] => Glycerol 3-phosphate [cytosol] + Phosphate [extracellular space]
   Genes: WP_049172657.1

27. Glycerol transport via uniport (facilitated diffusion)
   Glycerol [extracellular space] => Glycerol [cytosol]
   Genes: WP_070858851.1

28. Mercury transport
   Hg2+ [extracellular space] <=> Hg2+ [cytosol]
   Genes: WP_049172422.1

29. L isoleucine reversible transport via proton symport
   H+ [extracellular space] + L-Isoleucine [extracellular space] <=> H+ [cytosol] + L-Isoleucine [cytosol]
   Genes: WP_088611603.1 or (WP_016421723.1 and WP_088611795.1)

30. Inositol transport in via proton symport
   H+ [extracellular space] + Myo-Inositol [extracellular space] <=> H+ [cytosol] + Myo-Inositol [cytosol]
   Genes: WP_088611960.1

31. L leucine reversible transport via proton symport
   H+ [extracellular space] + L-Leucine [extracellular space] <=> H+ [cytosol] + L-Leucine [cytosol]
   Genes: WP_088611603.1 or (WP_016421723.1 and WP_088611795.1)

32. L LACt3
   L-Lactate [cytosol] + H+ [extracellular space] => H+ [cytosol] + L-Lactate [extracellular space]
   Genes: WP_088611882.1

33. Na+/malate symporter
   L-Malate [extracellular space] + Sodium [extracellular space] => L-Malate [periplasm] + Sodium [periplasm]

34. MALTHPabc
   ATP [cytosol] + H2O [cytosol] + Maltoheptaose [extracellular space] => ADP [cytosol] + H+ [cytosol] + Maltoheptaose [cytosol] + Phosphate [cytosol]

35. L-methionine transport via ABC system
   ATP [cytosol] + H2O [cytosol] + L-Methionine [extracellular space] => ADP [cytosol] + H+ [cytosol] + L-Methionine [cytosol] + Phosphate [cytosol]
   Genes: WP_016422129.1 and WP_016422131.1 and WP_049190340.1

36. Magnesium transport in/out via permease (no H+)
   Magnesium [extracellular space] => Magnesium [cytosol]
   Genes: WP_070546902.1 or WP_088611464.1

37. Manganese transport in via proton symport
   H+ [extracellular space] + Mn2+ [extracellular space] => H+ [cytosol] + Mn2+ [cytosol]
   Genes: WP_070767231.1

38. Sodium proton antiporter (H:NA is 2)
   Sodium [cytosol] + 2 H+ [extracellular space] => 2 H+ [cytosol] + Sodium [extracellular space]
   Genes: WP_049193985.1

39. Nitrite transport in via proton symport, reversible
   H+ [extracellular space] + Nitrite [extracellular space] <=> H+ [cytosol] + Nitrite [cytosol]

40. O-antigen unit (O5) translocase
   H+ [periplasm] + Undecaprenyl diphosphate galactose-rhamnose-mannose-abequose-acetyl [cytosol] => H+ [cytosol] + Undecaprenyl diphosphate galactose-rhamnose-mannose-abequose-acetyl [periplasm]

41. O-antigen unit (O5) translocase
   Undecaprenyl diphosphate galactose-rhamnose-mannose-abequose-acetyl [periplasm] => Undecaprenyl diphosphate galactose-rhamnose-mannose-abequose-acetyl [extracellular space]

42. Octadecanoate transport via proton symport
   H+ [periplasm] + Octadecanoate (n-C18:0) [periplasm] => H+ [cytosol] + Octadecanoate (n-C18:0) [cytosol]

43. Phosphate transport via ABC system, EC 3.6.3.27
   ATP [cytosol] + H2O [cytosol] + Phosphate [extracellular space] => ADP [cytosol] + H+ [cytosol] + 2 Phosphate [cytosol]
   Genes: WP_016421380.1

44. Putrescine transport via ABC system, EC 3.6.3.31
   ATP [cytosol] + H2O [cytosol] + Putrescine [extracellular space] => ADP [cytosol] + H+ [cytosol] + Phosphate [cytosol] + Putrescine [cytosol]

45. SKMt2
   H+ [extracellular space] + Shikimate [extracellular space] <=> H+ [cytosol] + Shikimate [cytosol]
   Genes: WP_070643213.1

46. Sulfate transport in via proton symport
   H+ [extracellular space] + Sulfate [extracellular space] => H+ [cytosol] + Sulfate [cytosol]
   Genes: WP_070438855.1 or WP_070851720.1

47. Spermidine transport via ABC system, EC 3.6.3.31
   ATP [cytosol] + H2O [cytosol] + Spermidine [extracellular space] => ADP [cytosol] + H+ [cytosol] + Phosphate [cytosol] + Spermidine [cytosol]

48. Sulfur diffusion
   Sulfur [extracellular space] <=> Sulfur [cytosol]
   Genes: none (spontaneous)

49. Tartrate/succinate antiporter
   Succinate [cytosol] + L-tartrate [extracellular space] <=> L-tartrate [cytosol] + Succinate [extracellular space]
   Genes: WP_070549534.1

50. Taurine transport via ABC system, EC 3.6.3.36
   ATP [cytosol] + H2O [cytosol] + Taurine [extracellular space] => ADP [cytosol] + H+ [cytosol] + Phosphate [cytosol] + Taurine [cytosol]

51. Thymidine transport in via proton symport
   H+ [extracellular space] + Thymidine [extracellular space] => H+ [cytosol] + Thymidine [cytosol]
   Genes: WP_048732023.1

52. L threonine reversible transport via proton symport
   H+ [extracellular space] + L-Threonine [extracellular space] <=> H+ [cytosol] + L-Threonine [cytosol]
   Genes: WP_070603950.1

53. Uracil transport in via proton symport
   H+ [extracellular space] + Uracil [extracellular space] => H+ [cytosol] + Uracil [cytosol]
   Genes: WP_048733312.1

54. Urate permease
   H+ [extracellular space] + Urate [extracellular space] <=> H+ [cytosol] + Urate [cytosol]
   Genes: WP_088611792.1

55. L valine reversible transport via proton symport
   H+ [extracellular space] + L-Valine [extracellular space] <=> H+ [cytosol] + L-Valine [cytosol]
   Genes: WP_088611603.1 or (WP_016421723.1 and WP_088611795.1)

56. Xanthine transport in via proton symport
   H+ [extracellular space] + Xanthine [extracellular space] => H+ [cytosol] + Xanthine [cytosol]
   Genes: WP_088611792.1

57. Citrate transport in via Zn complex
   Citrate [extracellular space] + H+ [extracellular space] + Zinc [extracellular space] => Citrate [cytosol] + H+ [cytosol] + Zinc [cytosol]

58. Zinc transport out via antiport
   Zinc [cytosol] + H+ [extracellular space] + Potassium [extracellular space] => H+ [cytosol] + Potassium [cytosol] + Zinc [extracellular space]
   Genes: WP_016423250.1

59. Copper transport via ABC system, EC 3.6.3.4
   ATP [cytosol] + H2O [cytosol] + Cu2+ [extracellular space] => ADP [cytosol] + Cu2+ [cytosol] + H+ [cytosol] + Phosphate [cytosol]
   Genes: WP_070607655.1

60. Copper export via ATPase, EC 3.6.3.4
   ATP [cytosol] + Cu2+ [cytosol] + H2O [cytosol] => ADP [cytosol] + H+ [cytosol] + Phosphate [cytosol] + Cu2+ [extracellular space]
   Genes: WP_016421992.1 or WP_070607655.1 or WP_082149730.1

Subsystem: Transport